AGORA 1.03 Anaerostipes caccae DSM 14662: Tyrosine metabolism
Organism: Anaerostipes caccae DSM 14662
3 reactions and 2 genes.

reaction | equation | compartment | EC | gene rule | PMID
PPND: prephenate dehydrogenase | NAD+ + Prephenate -> 3-(4-hydroxyphenyl)pyruvate + CO2 + NADH | cytosol | 1.3.1.12 | 411490.6.peg.3217 | -
TYRTA: Tyrosine Transaminase | 2-Oxoglutarate + L-tyrosine <-> 3-(4-hydroxyphenyl)pyruvate + L-glutamate(1-) | cytosol | 2.6.1.1, 2.6.1.5, 2.6.1.57 | 411490.6.peg.158 | -
PPND2: PrephenateNADP+ oxidoreductase(decarboxylating) | NADP+ + Prephenate -> 3-(4-hydroxyphenyl)pyruvate + CO2 + NADPH | cytosol | 1.3.1.13 | 411490.6.peg.3217 | -